Pathway: Peroxisome - Streptococcus pyogenes HSC5 (serotype M14)
KEGG pathway spyh04146
Organism: Streptococcus pyogenes HSC5 (serotype M14) (Prokaryotes > Bacteria > Bacilli > Streptococcus)
Projected from a reference pathway through KEGG orthologs, so not all of it need apply to this organism.
Only part of this genome's gene assignments is listed here.
Class: Cellular Processes > Transport and catabolism

[Genes]
  L897_03575: mevalonate kinase [K00869; EC 2.7.1.36]
  L897_05695: superoxide dismutase, Fe-Mn family [K04564; EC 1.15.1.1]
